sedoheptulose bisphosphate bypass in an organism or community that the file does not name
Subsystem of GCA_014131695.1 (dienerlab/2026_strain_course), a genome-scale metabolic model of an organism or community that the file does not name. It holds 5 reactions and 6 genes.

1. D-fructose-1,6-bisphosphate D-glyceraldehyde-3-phosphate-lyase (glycerone-phosphate-forming) (rxn00786_c0), EC 4.1.2.13
   D-fructose-1,6-bisphosphate ⇌ Glycerone-phosphate + Glyceraldehyde3-phosphate  (cytosol)
   Genes: CP036346_1_339 or CP036346_1_892

2. Sedoheptulose 1,7-bisphosphate D-glyceraldehyde-3-phosphate-lyase (rxn01334_c0), EC 4.1.2.13
   Sedoheptulose 1,7-bisphosphate ⇌ Glycerone-phosphate + D-Erythrose4-phosphate  (cytosol)
   Genes: CP036346_1_339 or CP036346_1_892

3. D-Fructose 1-phosphate D-glyceraldehyde-3-phosphate-lyase (rxn01870_c0), EC 4.1.2.13
   D-fructose-1-phosphate ⇌ Glycerone-phosphate + D-Glyceraldehyde  (cytosol)
   Genes: CP036346_1_339 or CP036346_1_892

4. beta-D-fructose-1,6-bisphosphate D-glyceraldehyde-3-phosphate-lyase (glycerone-phosphate-forming) (rxn15116_c0), EC 4.1.2.13
   1,6-di-O-phosphonato-beta-D-fructofuranose ⇌ Glycerone-phosphate + Glyceraldehyde3-phosphate  (cytosol)
   Genes: CP036346_1_339 or CP036346_1_892

5. ATP:Sedoheptulose 7-phosphate 1-phosphotransferase (rxn01343_c0), EC 2.7.1.11
   ATP + Sedoheptulose7-phosphate → H+ + ADP + Sedoheptulose 1,7-bisphosphate  (cytosol)
   Genes: CP036346_1_1370 or CP036346_1_2901 or CP036346_1_910 or CP036346_1_990